One subsystem of 946235.3 (emmamglass/ProbioticsAndWomensHealth), a genome-scale metabolic model of Oceanobacillus massiliensis str. N'diop: 15 reactions and 10 genes.
The model file names no subsystems; reactions are grouped by the subsystem or pathway that their identifiers have in BiGG, VMH, KEGG or MetaCyc, so a group may be only a fragment of its pathway.
The model names genes by KEGG entries, such as vir:X953_09850. These are probably homologs, not this organism's own genes.

- 5-Formyltetrahydrofolate + ATP -> 5-10-Methenyltetrahydrofolate + ADP + Phosphate in the cytosol. 5-Formyltetrahydrofolate Cyclo-Ligase (EC 6.3.3.2), encoded by vir:X953_09850.
- H+ + 10-Formyltetrahydrofolate <-> H2O + 5-10-Methenyltetrahydrofolate in the cytosol. Methenyltetrahydrofolate Cyclohydrolase (EC 3.5.4.9), encoded by ocn:CUC15_11050.
- NADPH + 5-10-Methenyltetrahydrofolate <-> NADP + 5-10-Methylenetetrahydrofolate in the cytosol. Methylenetetrahydrofolate Dehydrogenase (Nadp+) (EC 1.5.1.5), encoded by ocn:CUC15_11050.
- NADH + H+ + 5-10-Methylenetetrahydrofolate <-> NAD + 5-Methyltetrahydrofolate in the cytosol. 5-Methyltetrahydrofolate:Nad+ Oxidoreductase (EC 1.5.1.20), encoded by bbar:RHAL1_02630.
- NADPH + H+ + 5-10-Methylenetetrahydrofolate <-> NADP + 5-Methyltetrahydrofolate in the cytosol. 5,10-methylenetetrahydrofolate reductase (FADH)-(NADP) (EC 1.5.1.20), encoded by bbar:RHAL1_02630.
- 2 H+ + Tetrahydrofolate + N-Formyl-GAR <-> H2O + 5-10-Methenyltetrahydrofolate + GAR in the cytosol. N2-Formyl-N1-(5-phospho-D-ribosyl)glycinamide formyltransferase (EC 2.1.2.2), encoded by vhl:BME96_02790.
- H+ + 5-Formyltetrahydrofolate -> H2O + 5-10-Methenyltetrahydrofolate in the cytosol. RXN-6321 (EC 2.1.2.10), encoded by vir:X953_10235.
- Folate + 2 NADPH + 2 H+ <-> 2 NADP + Tetrahydrofolate in the cytosol. 5,6,7,8-Tetrahydrofolate:Nadp+ Oxidoreductase (EC 1.5.1.3), encoded by vir:X953_11160 or pmo:Pmob_0026.
- NADP + Tetrahydrofolate <-> NADPH + H+ + Dihydrofolate in the cytosol. 5,6,7,8-tetrahydrofolate:NADP+ oxidoreductase (EC 1.5.1.3), encoded by vir:X953_11160 or pmo:Pmob_0026.
- Dihydrofolate + NAD <-> NADH + H+ + Folate in the cytosol. Dihydrofolate:NAD+ oxidoreductase (EC 1.5.1.3), encoded by vir:X953_11160 or pmo:Pmob_0026.
- 2 NAD + Tetrahydrofolate <-> 2 NADH + 2 H+ + Folate in the cytosol. 5,6,7,8-Tetrahydrofolate:NAD+ oxidoreductase (EC 1.5.1.3), encoded by vir:X953_11160 or pmo:Pmob_0026.
- NADP + Dihydrofolate <-> NADPH + H+ + Folate in the cytosol. Dihydrofolate:NADP+ oxidoreductase (EC 1.5.1.3), encoded by vir:X953_11160 or pmo:Pmob_0026.
- NADH + H+ + Dihydrofolate <-> NAD + Tetrahydrofolate in the cytosol. 5,6,7,8-Tetrahydrofolate:NAD+ oxidoreductase (EC 1.5.1.3), encoded by vir:X953_11160 or pmo:Pmob_0026.
- 10-Formyltetrahydrofolate + L-Methionyl-tRNA <-> N-Formylmethionyl-tRNA + H+ + Tetrahydrofolate in the cytosol. 10-Formyltetrahydrofolate:L-methionyl-tRNA N-formyltransferase (EC 2.1.2.9), encoded by eat:EAT1b_2867 or ocn:CUC15_08920.
- ATP + Formate + Tetrahydrofolate <-> ADP + Phosphate + 10-Formyltetrahydrofolate in the cytosol. Formate--Tetrahydrofolate Ligase (EC 6.3.4.3), encoded by vir:X953_11140.

Subsystem: One carbon pool by folate